One subsystem of Path2Models BMID000000142034, a genome-scale metabolic model of Pseudomonas putida (strain W619): 2 reactions.
The model assigns no subsystems; reactions are grouped by the KEGG pathway of their KEGG reaction, so a group may be only a fragment of its pathway. Arrows are two-way because the pipeline did not curate directions.

1. geranyl-diphosphate diphosphate-lyase [(3S)-linalool-forming], EC 4.2.3.-, 4.2.3.25
   Geranyl diphosphate + H2O <-> diphosphate(3-) + (S)-linalool  (intracellular)

2. geranyl-diphosphate diphosphate-lyase [(3R)-linalool-forming], EC 4.2.3.26
   Geranyl diphosphate + H2O <-> diphosphate(3-) + (R)-linalool  (intracellular)

Subsystem: Monoterpenoid biosynthesis